One subsystem of Model Exported from COBRA Toolbox (hongzhonglu/yeast_GEM_multi_omics_analysis), a genome-scale metabolic model of Saccharomyces cerevisiae S288C: 13 reactions and 15 genes.

1. aspartate transaminase
   2-oxoglutarate + L-aspartate <-> L-glutamate + oxaloacetate  (cytoplasm)
   Genes: AAT2

2. L-alanine transaminase
   2-oxoglutarate + L-alanine <-> L-glutamate + pyruvate  (cytoplasm)
   Genes: ALT1

3. Monoamide of a dicarboxylic acid amidohydrolase
   H2O + 2-Oxoglutaramate <-> 2-oxoglutarate + ammonium  (cytoplasm)
   Genes: NIT3
   Note: added after new annotation (PR #142)

4. 4-aminobutyrate transaminase
   2-oxoglutarate + gamma-aminobutyrate -> L-glutamate + succinic semialdehyde  (cytoplasm)
   Genes: UGA1

5. aspartate transaminase
   2-oxoglutarate + L-aspartate <-> L-glutamate + oxaloacetate  (cytoplasm)
   Genes: AAT2

6. glutamate decarboxylase
   H+ + L-glutamate -> CO2 + gamma-aminobutyrate  (cytoplasm)
   Genes: GAD1

7. glutamate dehydrogenase (NAD)
   H2O + L-glutamate + NAD -> 2-oxoglutarate + ammonium + H+ + NADH  (cytoplasm)
   Genes: GDH2

8. glutamate dehydrogenase (NADP)
   2-oxoglutarate + ammonium + H+ + NADPH -> H2O + L-glutamate + NADP(+)  (cytoplasm)
   Genes: GDH3 or GDH1

9. glutamine synthetase
   ammonium + ATP + L-glutamate -> ADP + H+ + L-glutamine + phosphate  (cytoplasm)
   Genes: GLN1

10. asparagine synthase (glutamine-hydrolysing)
   ATP + H2O + L-aspartate + L-glutamine -> AMP + diphosphate + H+ + L-asparagine + L-glutamate  (cytoplasm)
   Genes: ASN2 or ASN1

11. L-asparaginase
   H2O + L-asparagine -> ammonium + L-aspartate  (cytoplasm)
   Genes: ASP1

12. glutamine-fructose-6-phosphate transaminase
   D-fructose 6-phosphate + L-glutamine -> alpha-D-glucosamine 6-phosphate + L-glutamate  (cytoplasm)
   Genes: YMR084W or GFA1
   Note: alternative MetaNetX ID MNXR124393 (PR #220)

13. succinate-semialdehyde dehydrogenase (NADP)
   H2O + NADP(+) + succinic semialdehyde -> 2 H+ + NADPH + succinate  (cytoplasm)
   Genes: UGA2

Genes: UGA1, ASN2, ASN1, AAT2, GAD1, GDH2, GDH3, GDH1, GLN1, YMR084W, GFA1, ALT1, ASP1, UGA2, NIT3

Subsystem: Alanine, aspartate and glutamate metabolism